AGORA2 Escherichia coli P0299438 9: Valine, leucine, and isoleucine metabolism
Organism: Escherichia coli P0299438 9
29 reactions and 29 genes.

- 2 isobutyryl-CoA(4-) + O2 -> 2 2-Methylprop-2-enoyl-CoA + 2 Water in the cytosol. acyl-CoA dehydrogenase (Isobutiryl-CoA) (EC 1.3.8.1), encoded by ECP02994389_RS01210. MetaNetX MNXR428.
- (R)-2,3-Dihydroxy-3-methylbutanoate -> 3-methyl-2-oxobutanoate + Water in the cytosol. dihydroxy-acid dehydratase (2,3-dihydroxy-3-methylbutanoate) (EC 4.2.1.9), encoded by 1116044.3.4028.peg. MetaNetX MNXR68691.
- 3-Carboxy-3-hydroxy-4-methylpentanoate + Coenzyme A + proton <-> 3-methyl-2-oxobutanoate + Acetyl-CoA + Water in the cytosol. 3-methyl-2-oxobutanoate synthase (EC 2.3.3.13, 4.1.3.12), encoded by 1116044.3.62.peg. MetaNetX MNXR3135.
- 2-Oxoglutarate + L-valine <-> 3-methyl-2-oxobutanoate + L-glutamate in the cytosol. Valine Transaminase (EC 2.6.1.42, 2.6.1.6), encoded by 1116044.3.4027_18.peg. KEGG R01214; MetaNetX MNXR96230.
- Pyruvate + L-valine <-> 3-methyl-2-oxobutanoate + L-alanine in the cytosol. Valine-pyruvate aminotransferase, reversible (EC 2.6.1.66), encoded by 1116044.3.3785.peg. MetaNetX MNXR5342.
- 2-Oxoglutarate + L-isoleucine <-> 3-methyl-2-oxopentanoate + L-glutamate in the cytosol. Isoleucine Transaminase (EC 2.6.1.42), encoded by 1116044.3.4027_18.peg. Rhea 24804; KEGG R02199; MetaNetX MNXR96228.
- 3-methyl-2-oxopentanoate + Coenzyme A + Nicotinamide adenine dinucleotide -> 2-methylbutanoyl-CoA(4-) + Carbon dioxide + Nicotinamide adenine dinucleotide - reduced in the cytosol. 2-oxoisovalerate dehydrogenase (acylating; 3-methyl-2-oxopentanoate) (EC 1.2.1.25), no gene assigned. MetaNetX MNXR79602.
- 2 2-methylbutanoyl-CoA(4-) + O2 -> 2 2-methylcrotonoyl-CoA(4-) + 2 Water in the cytosol. (S)-2-methylbutanoyl-CoA:oxygen 2,3-oxidoreductase (EC 1.3.8.1), encoded by ECP02994389_RS01210. MetaNetX MNXR79601.
- 2-Oxoglutarate + L-leucine <-> 4-methyl-2-oxopentanoate + L-glutamate in the cytosol. Leucine Transaminase (EC 2.6.1.42, 2.6.1.6, 2.6.1.67), encoded by 1116044.3.4027_18.peg. Rhea 18324; KEGG R01090; MetaNetX MNXR96229.
- 4-methyl-2-oxopentanoate + Coenzyme A + Nicotinamide adenine dinucleotide <-> Carbon dioxide + Isovaleryl-CoA + Nicotinamide adenine dinucleotide - reduced in the cytosol. 2-oxoisovalerate dehydrogenase (acylating; 4-methyl-2-oxopentaoate) (EC 1.2.1.25), no gene assigned. MetaNetX MNXR3955.
- 3-hydroxy-2-methylpropanoate + Nicotinamide adenine dinucleotide -> 2-methyl-3-oxopropanoate + proton + Nicotinamide adenine dinucleotide - reduced in the cytosol. 3 hydroxyisobutyrate dehydrogenase (EC 1.1.1.31), encoded by ECP02994389_RS12655 or ECP02994389_RS20740. MetaNetX MNXR2960.
- D-erythro-3-Methylmalate + Nicotinamide adenine dinucleotide -> 2-Oxobutanoate + Carbon dioxide + Nicotinamide adenine dinucleotide - reduced in the cytosol. (2R,3S)-3-methylmalate:NAD+ oxidoreductase, encoded by 1116044.3.61.peg.
- 2-Oxobutanoate + Hydroxy ethyl Thiamin diphosphate <-> (S)-2-Aceto-2-hydroxybutanoate + Thiamine diphosphate in the cytosol. (S)-2-Aceto-2-hydroxybutanoate pyruvate-lyase (carboxylating) (EC 2.2.1.6), encoded by 1116044.3.3935_7.peg or 1116044.3.3936_6.peg or 1116044.3.4025_6.peg or 1116044.3.4026_7.peg or 1116044.3.65_6.peg or 1116044.3.66_7.peg. MetaNetX MNXR79679.
- (S)-2-Aceto-2-hydroxybutanoate <-> (R)-3-Hydroxy-3-methyl-2-oxopentanoate in the cytosol. (S)-2-Aceto-2-hydroxybutanoate isomerase (EC 1.1.1.86, 5.4.99.3), encoded by ECP02994389_RS20385. MetaNetX MNXR76597.
- (R)-2,3-Dihydroxy-3-methylpentanoate + Nicotinamide adenine dinucleotide phosphate <-> (R)-3-Hydroxy-3-methyl-2-oxopentanoate + proton + Nicotinamide adenine dinucleotide phosphate - reduced in the cytosol. (R)-2,3-Dihydroxy-3-methylpentanoate:NADP+ oxidoreductase (EC 1.1.1.86), encoded by ECP02994389_RS20385. MetaNetX MNXR83171.
- (S)-2-Aceto-2-hydroxybutanoate + proton + Nicotinamide adenine dinucleotide phosphate - reduced <-> (R)-2,3-Dihydroxy-3-methylpentanoate + Nicotinamide adenine dinucleotide phosphate in the cytosol. ketol-acid reductoisomerase (2-Acetolactate) (EC 1.1.1.86), encoded by 1116044.3.4031.peg.
- (R)-2,3-Dihydroxy-3-methylpentanoate -> 3-methyl-2-oxopentanoate + Water in the cytosol. Dihydroxy-acid dehydratase (2,3-dihydroxy-3-methylpentanoate) (EC 4.2.1.9), encoded by 1116044.3.4028.peg. MetaNetX MNXR79704.
- proton + Pyruvate + Thiamine diphosphate -> Carbon dioxide + Hydroxy ethyl Thiamin diphosphate in the cytosol. pyruvatethiamin diphosphate acetaldehydetransferase (EC 2.2.1.6), encoded by ((ECP02994389_RS19865 or ECP02994389_RS00340 or ECP02994389_RS20355) and (ECP02994389_RS00345 or ECP02994389_RS19860 or ECP02994389_RS20360)) or ECP02994389_RS00525. MetaNetX MNXR73600.
- (S)-2-Acetolactate + Thiamine diphosphate <-> Hydroxy ethyl Thiamin diphosphate + Pyruvate in the cytosol. 2-Acetolactate pyruvate-lyase (carboxylating) (EC 2.2.1.6), encoded by 1116044.3.3935_7.peg or 1116044.3.3936_6.peg or 1116044.3.4025_6.peg or 1116044.3.4026_7.peg or 1116044.3.65_6.peg or 1116044.3.66_7.peg. MetaNetX MNXR70454.
- S-Acetyldihydrolipoamide + Thiamine diphosphate -> Hydroxy ethyl Thiamin diphosphate + lipoamide in the cytosol. Lipoamide synthase (EC 1.2.4.1), encoded by ECP02994389_RS00525. MetaNetX MNXR79609.
- 3-Carboxy-2-hydroxy-4-methylpentanoate + Nicotinamide adenine dinucleotide <-> 3-Carboxy-4-methyl-2-oxopentanoate + proton + Nicotinamide adenine dinucleotide - reduced in the cytosol. 3-isopropylmalate dehydrogenase (EC 1.1.1.85), encoded by 1116044.3.61.peg. MetaNetX MNXR3132.
- 3-Carboxy-4-methyl-2-oxopentanoate + proton -> 4-methyl-2-oxopentanoate + Carbon dioxide in the cytosol. 2-Oxo-4-methyl-3-carboxypentanoate decarboxylation (EC 1.1.1.85), no gene assigned. MetaNetX MNXR3962.
- 3-Carboxy-2-hydroxy-4-methylpentanoate <-> 2-Isopropylmaleate + Water in the cytosol. 3-isopropylmalate dehydratase (EC 4.2.1.33), encoded by 1116044.3.59_16.peg or 1116044.3.60_15.peg. MetaNetX MNXR3134.
- 2-Isopropylmaleate + Water <-> 3-Carboxy-3-hydroxy-4-methylpentanoate in the cytosol. 2-isopropylmalate hydratase (EC 4.2.1.33), encoded by 1116044.3.59_16.peg or 1116044.3.60_15.peg. MetaNetX MNXR3133.
- (R)-2,3-Dihydroxy-3-methylbutanoate + Nicotinamide adenine dinucleotide phosphate <-> (S)-2-Acetolactate + proton + Nicotinamide adenine dinucleotide phosphate - reduced in the cytosol. ketol-acid reductoisomerase (2,3-dihydroxy-3-methylbutanoate) (EC 1.1.1.86), encoded by 1116044.3.4031.peg. MetaNetX MNXR69294.
- (S)-2-Acetolactate <-> 2-Oxo-3-hydroxyisovalerate in the cytosol. (S)-2-Acetolactate isomerase (EC 5.4.99.3, 1.1.1.86), encoded by 1116044.3.4031.peg. MetaNetX MNXR74397.
- (R)-2,3-Dihydroxy-3-methylbutanoate + Nicotinamide adenine dinucleotide phosphate <-> 2-Oxo-3-hydroxyisovalerate + proton + Nicotinamide adenine dinucleotide phosphate - reduced in the cytosol. ketol-acid reductoisomerase (2,3-dihydroxy-3-methylbutanoate) (EC 1.1.1.86), encoded by 1116044.3.4031.peg. MetaNetX MNXR74267.
- 2-methylacetoacetyl-CoA(4-) + Coenzyme A -> Acetyl-CoA + Propanoyl-CoA in the cytosol. 2-Methylacetyl-CoA thiolase (EC 2.3.1.16), encoded by ECP02994389_RS20735 or ECP02994389_RS12040 or ECP02994389_RS12660. MetaNetX MNXR342.
- proton + (S)-methylmalonyl-CoA(5-) -> Carbon dioxide + Propanoyl-CoA in the cytosol. Methylmalonyl Coenzyme A Decarboxylase (EC 4.1.1.9), encoded by ECP02994389_RS15535. MetaNetX MNXR74464.